Riboflavin metabolism in an organism or community that the file does not name
Subsystem of PSTv1 (gregmedlock/psy_recon), a genome-scale metabolic model of an organism or community that the file does not name. It holds 4 reactions and 3 genes.
The model file names no subsystems; reactions are grouped by the subsystem or pathway that their identifiers have in BiGG, VMH, KEGG or MetaCyc, so a group may be only a fragment of its pathway.

reaction | equation | compartment | EC | gene rule | PMID
2,5-Diamino-6-hydroxy-4-(5-phosphoribosylamino)-pyrimidine 2-aminohydrolase | 2,5-Diamino-6-(5'-phosphoribosylamino)-4-pyrimidineone + H2O + H+ -> 5-Amino-6--5-phosphoribosylaminouracil + NH3 | cytosol | 3.5.4.26 | PSPTO_0690 | -
5-amino-6-(5-phosphoribitylamino)uracil:NADP+ 1'-oxidoreductase | 5-Amino-6--5-phosphoribitylaminouracil + NADP <-> NADPH + H+ + 5-Amino-6--5-phosphoribosylaminouracil | cytosol | 1.1.1.193 | PSPTO_0690 | -
6,7-Dimethyl-8-(1-D-ribityl)lumazine:6,7-dimethyl-8-(1-D-ribityl)lumazine 2,3-butanediyltransferase | 2 6-7-Dimethyl-8--1-D-ribityllumazine + H+ -> Riboflavin + 4--1-D-Ribitylamino-5-aminouracil | cytosol | 2.5.1.9 | PSPTO_0691 | -
5-amino-6-(D-ribitylamino)uracil butanedionetransferase | 3-4-dihydroxy-2-butanone4-phosphate + 4--1-D-Ribitylamino-5-aminouracil <-> 2 H2O + Phosphate + H+ + 6-7-Dimethyl-8--1-D-ribityllumazine | cytosol | 2.5.1.78 | PSPTO_0693 | -

Genes: PSPTO_0691, PSPTO_0693, PSPTO_0690